modelSCE_Glucoseoxidase (edkerk/pcSecYeastSpecies): Reactions with no subsystem (part 42 of 128)
Organism: Saccharomyces cerevisiae S288C
21269 reactions and 874 genes.

- 1162 H2O + 1162 ATP + YNR013C_subunit → 1162 H+ + 1162 phosphate + 30 L-glutamate + 31 L-methionine + 56 L-alanine + 41 L-glutamine + 1162 ADP + 35 L-aspartate + 37 L-glycine + 25 L-arginine + 55 L-asparagine + 97 L-serine + 10 L-cysteine + 20 L-histidine + 76 L-isoleucine + 42 L-proline + 57 L-threonine + 13 L-tryptophan + 20 L-tyrosine + 105 L-leucine + 43 L-lysine + 47 L-phenylalanine + 55 L-valine in the cytoplasm. r_YNR013C_subunit_degradation, no gene assigned.
- H2O + GTP + YNR013C → H+ + phosphate + GDP + YNR013C_COP_coated in the endoplasmic reticulum. YNR013C_COPII_TransM_ERGL1B_sec_Sec12p_Sar1p_Sec23p_Sec24p_Bet1p_Bos1p_complex Pre budding complex forming for soluble proteins, no gene assigned.
- YNR013C → YNR013C_mature in the Golgi. YNR013C Mature, no gene assigned.
- 56 H2O + 56 ATP + YNR016C → 56 H+ + 56 phosphate + 56 ADP + YNR016C_misf in the endoplasmic reticulum. YNR016C ERAD misfold sec Kar2p complex, no gene assigned.
- YNR016C_misf → YNR016C_misf_G1 in the endoplasmic reticulum. YNR016C_ERAD2B, no gene assigned.
- YNR016C_misf_G1 → YNR016C_misf_G2 in the endoplasmic reticulum. YNR016C_ER no real function3, no gene assigned.
- YNR016C_misf_G2 → YNR016C_misf_G3 in the endoplasmic reticulum. YNR016C_ER no real function4, no gene assigned.
- YNR016C_misf_G3 → YNR016C_misf_G4 in the endoplasmic reticulum. YNR016C_GPImisfoldII, no gene assigned.
- YNR016C_misf_G4 → YNR016C_misf_G5 in the endoplasmic reticulum. YNR016C_Survaliancecplx formation of misfoled protein_Yos9p_Hrd3p_Hrd1p_Usa1p_Der1p, no gene assigned.
- YNR016C_misf → YNR016C_misf2 in the endoplasmic reticulum. YNR016C_cycle_accumulation, no gene assigned.
- 560 H2O + 560 ATP + YNR016C_misf2 → 560 H+ + 560 phosphate + 560 ADP + YNR016C_misfolding_acc in the endoplasmic reticulum. YNR016C cycle accumulation sec acc kar2p complex, no gene assigned.
- YNR016C_misf_G6 → YNR016C_misfolding in the cytoplasm. YNR016C ERAD sec Dsk2p Rad23p Uba1p complex, no gene assigned.
- YNR016C_misfolding → YNR016C_subunit in the cytoplasm. YNR016C_degradation_misfolding_c, no gene assigned.
- 2902 H2O + 2902 ATP + YNR016C_subunit → 2902 H+ + 2902 phosphate + 173 L-glutamate + 51 L-methionine + 157 L-alanine + 80 L-glutamine + 2902 ADP + 123 L-aspartate + 149 L-glycine + 122 L-arginine + 102 L-asparagine + 156 L-serine + 12 L-cysteine + 53 L-histidine + 161 L-isoleucine + 105 L-proline + 113 L-threonine + 24 L-tryptophan + 68 L-tyrosine + 199 L-leucine + 137 L-lysine + 92 L-phenylalanine + 157 L-valine in the cytoplasm. r_YNR016C_subunit_degradation, no gene assigned.
- H2O + GTP + YNR016C → H+ + phosphate + GDP + YNR016C_COP_coated in the endoplasmic reticulum. YNR016C_s_COPII_normal_ERGL1A_sec_Sec12p_Sar1p_Sec23p_Sec24p_Erv29p_Bet1p_Bos1p_complex Pre budding complex forming for soluble proteins, no gene assigned.
- YNR016C → YNR016C_mature in the Golgi. YNR016C Mature, no gene assigned.
- 16 H2O + 16 ATP + YNR019W → 16 H+ + 16 phosphate + 16 ADP + YNR019W_misf in the endoplasmic reticulum. YNR019W ERAD misfold sec Kar2p complex, no gene assigned.
- YNR019W_misf → YNR019W_misf_G1 in the endoplasmic reticulum. YNR019W_ERAD2B, no gene assigned.
- YNR019W_misf_G1 → YNR019W_misf_G2 in the endoplasmic reticulum. YNR019W_ER no real function3, no gene assigned.
- YNR019W_misf_G2 → YNR019W_misf_G3 in the endoplasmic reticulum. YNR019W_ER no real function4, no gene assigned.
- YNR019W_misf_G3 → YNR019W_misf_G4 in the endoplasmic reticulum. YNR019W_GPImisfoldII, no gene assigned.
- YNR019W_misf_G4 → YNR019W_misf_G5 in the endoplasmic reticulum. YNR019W sec Cue1p Ubc6p Ubc7p Hrd1p Hrd3p Der1p complex, no gene assigned.
- YNR019W_misf_G4 → YNR019W_misf_G5 in the endoplasmic reticulum. YNR019W_ERADM2_sec_Cue1p_Ubc6p_Ubc7p_Doa10p_complex, no gene assigned.
- YNR019W_misf → YNR019W_misf2 in the endoplasmic reticulum. YNR019W_cycle_accumulation, no gene assigned.
- 160 H2O + 160 ATP + YNR019W_misf2 → 160 H+ + 160 phosphate + 160 ADP + YNR019W_misfolding_acc in the endoplasmic reticulum. YNR019W cycle accumulation sec acc kar2p complex, no gene assigned.
- YNR019W_misf_G6 → YNR019W_misfolding in the cytoplasm. YNR019W ERAD sec Dsk2p Rad23p Uba1p complex, no gene assigned.
- YNR019W_misfolding → YNR019W_subunit in the cytoplasm. YNR019W_degradation_misfolding_c, no gene assigned.
- 834 H2O + 834 ATP + YNR019W_subunit → 834 H+ + 834 phosphate + 33 L-glutamate + 26 L-methionine + 37 L-alanine + 16 L-glutamine + 834 ADP + 29 L-aspartate + 31 L-glycine + 22 L-arginine + 28 L-asparagine + 51 L-serine + 8 L-cysteine + 14 L-histidine + 45 L-isoleucine + 17 L-proline + 45 L-threonine + 16 L-tryptophan + 28 L-tyrosine + 64 L-leucine + 41 L-lysine + 50 L-phenylalanine + 42 L-valine in the cytoplasm. r_YNR019W_subunit_degradation, no gene assigned.
- H2O + GTP + YNR019W → H+ + phosphate + GDP + YNR019W_COP_coated in the endoplasmic reticulum. YNR019W_COPII_TransM_ERGL1B_sec_Sec12p_Sar1p_Sec23p_Sec24p_Bet1p_Bos1p_complex Pre budding complex forming for soluble proteins, no gene assigned.
- YNR019W → YNR019W_mature in the Golgi. YNR019W Mature, no gene assigned.
- 14 H2O + 14 ATP + YNR030W → 14 H+ + 14 phosphate + 14 ADP + YNR030W_misf in the endoplasmic reticulum. YNR030W ERAD misfold sec Kar2p complex, no gene assigned.
- YNR030W_misf → YNR030W_misf_G1 in the endoplasmic reticulum. YNR030W_ERAD2B, no gene assigned.
- YNR030W_misf_G1 → YNR030W_misf_G2 in the endoplasmic reticulum. YNR030W_ER no real function3, no gene assigned.
- YNR030W_misf_G2 → YNR030W_misf_G3 in the endoplasmic reticulum. YNR030W_ER no real function4, no gene assigned.
- YNR030W_misf_G3 → YNR030W_misf_G4 in the endoplasmic reticulum. YNR030W_GPImisfoldII, no gene assigned.
- YNR030W_misf_G4 → YNR030W_misf_G5 in the endoplasmic reticulum. YNR030W sec Cue1p Ubc6p Ubc7p Hrd1p Hrd3p Der1p complex, no gene assigned.
- YNR030W_misf_G4 → YNR030W_misf_G5 in the endoplasmic reticulum. YNR030W_ERADM2_sec_Cue1p_Ubc6p_Ubc7p_Doa10p_complex, no gene assigned.
- YNR030W_misf → YNR030W_misf2 in the endoplasmic reticulum. YNR030W_cycle_accumulation, no gene assigned.
- 140 H2O + 140 ATP + YNR030W_misf2 → 140 H+ + 140 phosphate + 140 ADP + YNR030W_misfolding_acc in the endoplasmic reticulum. YNR030W cycle accumulation sec acc kar2p complex, no gene assigned.
- YNR030W_misf_G6 → YNR030W_misfolding in the cytoplasm. YNR030W ERAD sec Dsk2p Rad23p Uba1p complex, no gene assigned.
- YNR030W_misfolding → YNR030W_subunit in the cytoplasm. YNR030W_degradation_misfolding_c, no gene assigned.
- 689 H2O + 689 ATP + YNR030W_subunit → 689 H+ + 689 phosphate + 24 L-glutamate + 17 L-methionine + 30 L-alanine + 12 L-glutamine + 689 ADP + 20 L-aspartate + 27 L-glycine + 12 L-arginine + 24 L-asparagine + 36 L-serine + 4 L-cysteine + 10 L-histidine + 45 L-isoleucine + 23 L-proline + 40 L-threonine + 9 L-tryptophan + 23 L-tyrosine + 61 L-leucine + 30 L-lysine + 44 L-phenylalanine + 40 L-valine in the cytoplasm. r_YNR030W_subunit_degradation, no gene assigned.
- H2O + GTP + YNR030W → H+ + phosphate + GDP + YNR030W_COP_coated in the endoplasmic reticulum. YNR030W_COPII_TransM_ERGL1B_sec_Sec12p_Sar1p_Sec23p_Sec24p_Bet1p_Bos1p_complex Pre budding complex forming for soluble proteins, no gene assigned.
- YNR030W → YNR030W_mature in the Golgi. YNR030W Mature, no gene assigned.
- YNR041C_peptide → YNR041C_folding in the mitochondrion. YNR041C folding into m, no gene assigned.
- YNR041C_folding → YNR041C_misfolding in the mitochondrion. YNR041C Misfolding, no gene assigned.
- YNR041C_misfolding → YNR041C_subunit in the mitochondrion. YNR041C Misfolding, no gene assigned.
- 14 H2O + 14 ATP + YNR056C → 14 H+ + 14 phosphate + 14 ADP + YNR056C_misf in the endoplasmic reticulum. YNR056C ERAD misfold sec Kar2p complex, no gene assigned.
- YNR056C_misf → YNR056C_misf_G1 in the endoplasmic reticulum. YNR056C_ERAD2B, no gene assigned.
- YNR056C_misf_G1 → YNR056C_misf_G2 in the endoplasmic reticulum. YNR056C_ER no real function3, no gene assigned.
- YNR056C_misf_G2 → YNR056C_misf_G3 in the endoplasmic reticulum. YNR056C_ER no real function4, no gene assigned.
- YNR056C_misf_G3 → YNR056C_misf_G4 in the endoplasmic reticulum. YNR056C_GPImisfoldII, no gene assigned.
- YNR056C_misf_G4 → YNR056C_misf_G5 in the endoplasmic reticulum. YNR056C_Survaliancecplx formation of misfoled protein_Yos9p_Hrd3p_Hrd1p_Usa1p_Der1p, no gene assigned.
- YNR056C_misf → YNR056C_misf2 in the endoplasmic reticulum. YNR056C_cycle_accumulation, no gene assigned.
- 140 H2O + 140 ATP + YNR056C_misf2 → 140 H+ + 140 phosphate + 140 ADP + YNR056C_misfolding_acc in the endoplasmic reticulum. YNR056C cycle accumulation sec acc kar2p complex, no gene assigned.
- YNR056C_misf_G6 → YNR056C_misfolding in the cytoplasm. YNR056C ERAD sec Dsk2p Rad23p Uba1p complex, no gene assigned.
- YNR056C_misfolding → YNR056C_subunit in the cytoplasm. YNR056C_degradation_misfolding_c, no gene assigned.
- 729 H2O + 729 ATP + YNR056C_subunit → 729 H+ + 729 phosphate + 20 L-glutamate + 17 L-methionine + 29 L-alanine + 11 L-glutamine + 729 ADP + 15 L-aspartate + 35 L-glycine + 15 L-arginine + 22 L-asparagine + 63 L-serine + 19 L-cysteine + 10 L-histidine + 56 L-isoleucine + 22 L-proline + 32 L-threonine + 10 L-tryptophan + 20 L-tyrosine + 49 L-leucine + 20 L-lysine + 48 L-phenylalanine + 49 L-valine in the cytoplasm. r_YNR056C_subunit_degradation, no gene assigned.
- H2O + GTP + YNR056C → H+ + phosphate + GDP + YNR056C_COP_coated in the endoplasmic reticulum. YNR056C_COPII_TransM_ERGL1B_sec_Sec12p_Sar1p_Sec23p_Sec24p_Bet1p_Bos1p_complex Pre budding complex forming for soluble proteins, no gene assigned.
- YNR056C → YNR056C_mature in the Golgi. YNR056C Mature, no gene assigned.
- YNR060W_misfolding → YNR060W_subunit in the cytoplasm. YNR060W_degradation_misfolding_c, no gene assigned.
- 911 H2O + 911 ATP + YNR060W_subunit → 911 H+ + 911 phosphate + 37 L-glutamate + 16 L-methionine + 56 L-alanine + 16 L-glutamine + 911 ADP + 18 L-aspartate + 44 L-glycine + 33 L-arginine + 32 L-asparagine + 42 L-serine + 12 L-cysteine + 21 L-histidine + 48 L-isoleucine + 28 L-proline + 42 L-threonine + 10 L-tryptophan + 47 L-tyrosine + 70 L-leucine + 45 L-lysine + 41 L-phenylalanine + 44 L-valine in the cytoplasm. r_YNR060W_subunit_degradation, no gene assigned.
- 6 GDP-alpha-D-mannose + YNR060W_M8 → 6 GDP + YNR060W_M8_GNG_G1 in the Golgi. YNR060W M8 GLNG Golgi N linked glycosylation I sec Och1p complex, no gene assigned.
- 54 GDP-alpha-D-mannose + YNR060W_M8_GNG_G1 → 54 GDP + YNR060W_M8_GNG_G2 in the Golgi. YNR060W M8 GLNG Golgi N linked glycosylation II sec MPOLI complex, no gene assigned.
- 180 GDP-alpha-D-mannose + YNR060W_M8_GNG_G2 → 180 GDP + YNR060W_M8_GNG_G3 in the Golgi. YNR060W M8 GLNG Golgi N linked glycosylation III sec MPoLII complex, no gene assigned.
- 6 GDP-alpha-D-mannose + YNR060W_M8_GNG_G3 → 6 GDP + YNR060W_M8_GNG_G4 in the Golgi. YNR060W M8 GLNG Golgi N linked glycosylation II sec Mnn1p Mnn2p Mnn5p complex, no gene assigned.
- YNR060W_M8_GNG_G4 → YNR060W_M8_GNG_G4_mature in the Golgi. YNR060W_M8_GNG_G4 Mature, no gene assigned.
- YNR067C_misfolding → YNR067C_subunit in the cytoplasm. YNR067C_degradation_misfolding_c, no gene assigned.
- 1431 H2O + 1431 ATP + YNR067C_subunit → 1431 H+ + 1431 phosphate + 50 L-glutamate + 22 L-methionine + 66 L-alanine + 43 L-glutamine + 1431 ADP + 55 L-aspartate + 60 L-glycine + 16 L-arginine + 66 L-asparagine + 196 L-serine + L-cysteine + 14 L-histidine + 68 L-isoleucine + 41 L-proline + 108 L-threonine + 13 L-tryptophan + 60 L-tyrosine + 86 L-leucine + 31 L-lysine + 38 L-phenylalanine + 68 L-valine in the cytoplasm. r_YNR067C_subunit_degradation, no gene assigned.
- 10 GDP-alpha-D-mannose + YNR067C_M8 → 10 GDP + YNR067C_M8_GNG_G1 in the Golgi. YNR067C M8 GLNG Golgi N linked glycosylation I sec Och1p complex, no gene assigned.
- 90 GDP-alpha-D-mannose + YNR067C_M8_GNG_G1 → 90 GDP + YNR067C_M8_GNG_G2 in the Golgi. YNR067C M8 GLNG Golgi N linked glycosylation II sec MPOLI complex, no gene assigned.
- 300 GDP-alpha-D-mannose + YNR067C_M8_GNG_G2 → 300 GDP + YNR067C_M8_GNG_G3 in the Golgi. YNR067C M8 GLNG Golgi N linked glycosylation III sec MPoLII complex, no gene assigned.
- 10 GDP-alpha-D-mannose + YNR067C_M8_GNG_G3 → 10 GDP + YNR067C_M8_GNG_G4 in the Golgi. YNR067C M8 GLNG Golgi N linked glycosylation II sec Mnn1p Mnn2p Mnn5p complex, no gene assigned.
- YNR067C_M8_GNG_G4 → YNR067C_M8_GNG_G4_mature in the Golgi. YNR067C_M8_GNG_G4 Mature, no gene assigned.
- 14 H2O + 14 ATP + YNR072W → 14 H+ + 14 phosphate + 14 ADP + YNR072W_misf in the endoplasmic reticulum. YNR072W ERAD misfold sec Kar2p complex, no gene assigned.
- YNR072W_misf → YNR072W_misf_G1 in the endoplasmic reticulum. YNR072W_ERAD2B, no gene assigned.
- YNR072W_misf_G1 → YNR072W_misf_G2 in the endoplasmic reticulum. YNR072W_ER no real function3, no gene assigned.
- YNR072W_misf_G2 → YNR072W_misf_G3 in the endoplasmic reticulum. YNR072W_ER no real function4, no gene assigned.
- YNR072W_misf_G3 → YNR072W_misf_G4 in the endoplasmic reticulum. YNR072W_GPImisfoldII, no gene assigned.
- YNR072W_misf_G4 → YNR072W_misf_G5 in the endoplasmic reticulum. YNR072W_Survaliancecplx formation of misfoled protein_Yos9p_Hrd3p_Hrd1p_Usa1p_Der1p, no gene assigned.
- YNR072W_misf → YNR072W_misf2 in the endoplasmic reticulum. YNR072W_cycle_accumulation, no gene assigned.
- 140 H2O + 140 ATP + YNR072W_misf2 → 140 H+ + 140 phosphate + 140 ADP + YNR072W_misfolding_acc in the endoplasmic reticulum. YNR072W cycle accumulation sec acc kar2p complex, no gene assigned.
- YNR072W_misf_G6 → YNR072W_misfolding in the cytoplasm. YNR072W ERAD sec Dsk2p Rad23p Uba1p complex, no gene assigned.
- YNR072W_misfolding → YNR072W_subunit in the cytoplasm. YNR072W_degradation_misfolding_c, no gene assigned.
- 733 H2O + 733 ATP + YNR072W_subunit → 733 H+ + 733 phosphate + 28 L-glutamate + 17 L-methionine + 34 L-alanine + 14 L-glutamine + 733 ADP + 21 L-aspartate + 54 L-glycine + 19 L-arginine + 16 L-asparagine + 41 L-serine + 14 L-cysteine + 6 L-histidine + 48 L-isoleucine + 24 L-proline + 27 L-threonine + 13 L-tryptophan + 25 L-tyrosine + 53 L-leucine + 29 L-lysine + 40 L-phenylalanine + 42 L-valine in the cytoplasm. r_YNR072W_subunit_degradation, no gene assigned.
- H2O + GTP + YNR072W → H+ + phosphate + GDP + YNR072W_COP_coated in the endoplasmic reticulum. YNR072W_COPII_TransM_ERGL1B_sec_Sec12p_Sar1p_Sec23p_Sec24p_Bet1p_Bos1p_complex Pre budding complex forming for soluble proteins, no gene assigned.
- YNR072W → YNR072W_mature in the Golgi. YNR072W Mature, no gene assigned.
- 6-O-2-O-((2-aminoethyl)phosphoryl)-alpha-D-mannosyl-(1-2)-{alpha-D-mannosyl-2-O-((2-aminoethyl)phosphoryl)-(1-2)-alpha-D-mannosyl-(1-6)-2-O-((2-aminoethyl)phosphoryl)-alpha-D-mannosyl-(1-4)-alpha-D-glucosaminyl}-O-acyl-1-phosphatidyl-1D-myo-inositol + YOL011W → H2O + YOL011W_GPI_G1 in the endoplasmic reticulum. YOL011W_GPI_the luminal part of the protein is attached to a GPI anchor via a phosphoethanolaminethe luminal part of the protein is attached to a GPI anchor via a phosphoethanolamine_GPIR_complex, no gene assigned.
- H2O + YOL011W_GPI_G2 → oleate + YOL011W_GPI_G3 in the endoplasmic reticulum. YOL011W_GPI_removal of the unsaturated acyl chain at the sn-2 position of diacylglycerol to form lyso-GPI_Per1p, no gene assigned.
- hexacosanoyl-CoA + YOL011W_GPI_G3 → H+ + CoA + YOL011W_GPI_G4 in the endoplasmic reticulum. YOL011W_GPI_C26 saturated acyl chain is transferred to the sn-2 position_Gup1p, no gene assigned.
- YOL011W_misfolding → YOL011W_subunit in the cytoplasm. YOL011W_degradation_misfolding_c, no gene assigned.
- 858 H2O + 858 ATP + YOL011W_subunit → 858 H+ + 858 phosphate + 27 L-glutamate + 14 L-methionine + 44 L-alanine + 20 L-glutamine + 858 ADP + 43 L-aspartate + 46 L-glycine + 22 L-arginine + 53 L-asparagine + 79 L-serine + 8 L-cysteine + 8 L-histidine + 33 L-isoleucine + 31 L-proline + 44 L-threonine + 11 L-tryptophan + 18 L-tyrosine + 57 L-leucine + 25 L-lysine + 39 L-phenylalanine + 39 L-valine in the cytoplasm. r_YOL011W_subunit_degradation, no gene assigned.
- 14 GDP-alpha-D-mannose + YOL011W_GPI_G6_M8 → 14 GDP + YOL011W_GPI_G6_M8_GNG_G1 in the Golgi. YOL011W GPI G6 M8 GLNG Golgi N linked glycosylation I sec Och1p complex, no gene assigned.
- 126 GDP-alpha-D-mannose + YOL011W_GPI_G6_M8_GNG_G1 → 126 GDP + YOL011W_GPI_G6_M8_GNG_G2 in the Golgi. YOL011W GPI G6 M8 GLNG Golgi N linked glycosylation II sec MPOLI complex, no gene assigned.
- 420 GDP-alpha-D-mannose + YOL011W_GPI_G6_M8_GNG_G2 → 420 GDP + YOL011W_GPI_G6_M8_GNG_G3 in the Golgi. YOL011W GPI G6 M8 GLNG Golgi N linked glycosylation III sec MPoLII complex, no gene assigned.
- 14 GDP-alpha-D-mannose + YOL011W_GPI_G6_M8_GNG_G3 → 14 GDP + YOL011W_GPI_G6_M8_GNG_G4 in the Golgi. YOL011W GPI G6 M8 GLNG Golgi N linked glycosylation II sec Mnn1p Mnn2p Mnn5p complex, no gene assigned.
- YOL011W_GPI_G6_M8_GNG_G4 → YOL011W_GPI_G6_M8_GNG_G4_mature in the Golgi. YOL011W_GPI_G6_M8_GNG_G4 Mature, no gene assigned.
- 15 H2O + 15 ATP + YOL020W → 15 H+ + 15 phosphate + 15 ADP + YOL020W_misf in the endoplasmic reticulum. YOL020W ERAD misfold sec Kar2p complex, no gene assigned.
- YOL020W_misf → YOL020W_misf_G1 in the endoplasmic reticulum. YOL020W_ERAD2B, no gene assigned.
- YOL020W_misf_G1 → YOL020W_misf_G2 in the endoplasmic reticulum. YOL020W_ER no real function3, no gene assigned.
- YOL020W_misf_G2 → YOL020W_misf_G3 in the endoplasmic reticulum. YOL020W_ER no real function4, no gene assigned.
- YOL020W_misf_G3 → YOL020W_misf_G4 in the endoplasmic reticulum. YOL020W_GPImisfoldII, no gene assigned.
- YOL020W_misf_G4 → YOL020W_misf_G5 in the endoplasmic reticulum. YOL020W_Survaliancecplx formation of misfoled protein_Yos9p_Hrd3p_Hrd1p_Usa1p_Der1p, no gene assigned.
- YOL020W_misf → YOL020W_misf2 in the endoplasmic reticulum. YOL020W_cycle_accumulation, no gene assigned.
- 150 H2O + 150 ATP + YOL020W_misf2 → 150 H+ + 150 phosphate + 150 ADP + YOL020W_misfolding_acc in the endoplasmic reticulum. YOL020W cycle accumulation sec acc kar2p complex, no gene assigned.
- YOL020W_misf_G6 → YOL020W_misfolding in the cytoplasm. YOL020W ERAD sec Dsk2p Rad23p Uba1p complex, no gene assigned.
- YOL020W_misfolding → YOL020W_subunit in the cytoplasm. YOL020W_degradation_misfolding_c, no gene assigned.
- 769 H2O + 769 ATP + YOL020W_subunit → 769 H+ + 769 phosphate + 21 L-glutamate + 12 L-methionine + 41 L-alanine + 15 L-glutamine + 769 ADP + 21 L-aspartate + 53 L-glycine + 19 L-arginine + 21 L-asparagine + 55 L-serine + 14 L-cysteine + 14 L-histidine + 61 L-isoleucine + 19 L-proline + 21 L-threonine + 17 L-tryptophan + 16 L-tyrosine + 57 L-leucine + 30 L-lysine + 41 L-phenylalanine + 45 L-valine in the cytoplasm. r_YOL020W_subunit_degradation, no gene assigned.
- H2O + GTP + YOL020W → H+ + phosphate + GDP + YOL020W_COP_coated in the endoplasmic reticulum. YOL020W_COPII_TransM_ERGL1B_sec_Sec12p_Sar1p_Sec23p_Sec24p_Bet1p_Bos1p_complex Pre budding complex forming for soluble proteins, no gene assigned.
- YOL020W → YOL020W_mature in the Golgi. YOL020W Mature, no gene assigned.
- YOL033W_peptide → YOL033W_folding in the mitochondrion. YOL033W folding into m, no gene assigned.
- YOL033W_folding → YOL033W_misfolding in the mitochondrion. YOL033W Misfolding, no gene assigned.
- YOL033W_misfolding → YOL033W_subunit in the mitochondrion. YOL033W Misfolding, no gene assigned.
- YOL052C_peptide → YOL052C_folding in the nucleus. YOL052C folding into n, no gene assigned.
- YOL052C_folding → YOL052C_misfolding in the nucleus. YOL052C Misfolding, no gene assigned.
- YOL052C_misfolding → YOL052C_subunit in the nucleus. YOL052C Misfolding, no gene assigned.
- 10 H2O + 10 ATP + YOL065C → 10 H+ + 10 phosphate + 10 ADP + YOL065C_misf in the endoplasmic reticulum. YOL065C ERAD misfold sec Kar2p complex, no gene assigned.
- YOL065C_misf → YOL065C_misf_G1 in the endoplasmic reticulum. YOL065C_ERAD2B, no gene assigned.
- YOL065C_misf_G1 → YOL065C_misf_G2 in the endoplasmic reticulum. YOL065C_ER no real function3, no gene assigned.
- YOL065C_misf_G2 → YOL065C_misf_G3 in the endoplasmic reticulum. YOL065C_ER no real function4, no gene assigned.
- YOL065C_misf_G3 → YOL065C_misf_G4 in the endoplasmic reticulum. YOL065C_GPImisfoldII, no gene assigned.
- YOL065C_misf_G4 → YOL065C_misf_G5 in the endoplasmic reticulum. YOL065C_Survaliancecplx formation of misfoled protein_Yos9p_Hrd3p_Hrd1p_Usa1p_Der1p, no gene assigned.
- YOL065C_misf → YOL065C_misf2 in the endoplasmic reticulum. YOL065C_cycle_accumulation, no gene assigned.
- 100 H2O + 100 ATP + YOL065C_misf2 → 100 H+ + 100 phosphate + 100 ADP + YOL065C_misfolding_acc in the endoplasmic reticulum. YOL065C cycle accumulation sec acc kar2p complex, no gene assigned.
- YOL065C_misf_G6 → YOL065C_misfolding in the cytoplasm. YOL065C ERAD sec Dsk2p Rad23p Uba1p complex, no gene assigned.
- YOL065C_misfolding → YOL065C_subunit in the cytoplasm. YOL065C_degradation_misfolding_c, no gene assigned.
- 499 H2O + 499 ATP + YOL065C_subunit → 499 H+ + 499 phosphate + 22 L-glutamate + 4 L-methionine + 13 L-alanine + 13 L-glutamine + 499 ADP + 18 L-aspartate + 25 L-glycine + 17 L-arginine + 27 L-asparagine + 26 L-serine + 9 L-cysteine + 8 L-histidine + 22 L-isoleucine + 16 L-proline + 28 L-threonine + 8 L-tryptophan + 17 L-tyrosine + 45 L-leucine + 24 L-lysine + 18 L-phenylalanine + 25 L-valine in the cytoplasm. r_YOL065C_subunit_degradation, no gene assigned.
- H2O + GTP + YOL065C → H+ + phosphate + GDP + YOL065C_COP_coated in the endoplasmic reticulum. YOL065C_s_COPII_normal_ERGL1A_sec_Sec12p_Sar1p_Sec23p_Sec24p_Erv29p_Bet1p_Bos1p_complex Pre budding complex forming for soluble proteins, no gene assigned.
- YOL065C → YOL065C_mature in the Golgi. YOL065C Mature, no gene assigned.
- YOL068C_peptide → YOL068C_folding in the nucleus. YOL068C folding into n, no gene assigned.
- YOL068C_folding → YOL068C_misfolding in the nucleus. YOL068C Misfolding, no gene assigned.
- YOL068C_misfolding → YOL068C_subunit in the nucleus. YOL068C Misfolding, no gene assigned.
- YOL075C_misfolding → YOL075C_subunit in the cytoplasm. YOL075C_degradation_misfolding_c, no gene assigned.
- 1682 H2O + 1682 ATP + YOL075C_subunit → 1682 H+ + 1682 phosphate + 69 L-glutamate + 37 L-methionine + 76 L-alanine + 42 L-glutamine + 1682 ADP + 60 L-aspartate + 80 L-glycine + 55 L-arginine + 64 L-asparagine + 110 L-serine + 27 L-cysteine + 23 L-histidine + 95 L-isoleucine + 43 L-proline + 86 L-threonine + 11 L-tryptophan + 49 L-tyrosine + 143 L-leucine + 69 L-lysine + 75 L-phenylalanine + 81 L-valine in the cytoplasm. r_YOL075C_subunit_degradation, no gene assigned.
- 9 GDP-alpha-D-mannose + YOL075C_M8 → 9 GDP + YOL075C_M8_GNG_G1 in the Golgi. YOL075C M8 GLNG Golgi N linked glycosylation I sec Och1p complex, no gene assigned.
- 81 GDP-alpha-D-mannose + YOL075C_M8_GNG_G1 → 81 GDP + YOL075C_M8_GNG_G2 in the Golgi. YOL075C M8 GLNG Golgi N linked glycosylation II sec MPOLI complex, no gene assigned.
- 270 GDP-alpha-D-mannose + YOL075C_M8_GNG_G2 → 270 GDP + YOL075C_M8_GNG_G3 in the Golgi. YOL075C M8 GLNG Golgi N linked glycosylation III sec MPoLII complex, no gene assigned.
- 9 GDP-alpha-D-mannose + YOL075C_M8_GNG_G3 → 9 GDP + YOL075C_M8_GNG_G4 in the Golgi. YOL075C M8 GLNG Golgi N linked glycosylation II sec Mnn1p Mnn2p Mnn5p complex, no gene assigned.
- YOL075C_M8_GNG_G4 → YOL075C_M8_GNG_G4_mature in the Golgi. YOL075C_M8_GNG_G4 Mature, no gene assigned.
- YOL077W_A_peptide → YOL077W_A_folding in the mitochondrion. YOL077W_A folding into m, no gene assigned.
- YOL077W_A_folding → YOL077W_A_misfolding in the mitochondrion. YOL077W_A Misfolding, no gene assigned.
- YOL077W_A_misfolding → YOL077W_A_subunit in the mitochondrion. YOL077W_A Misfolding, no gene assigned.
- YOL092W_misfolding → YOL092W_subunit in the cytoplasm. YOL092W_degradation_misfolding_c, no gene assigned.
- 400 H2O + 400 ATP + YOL092W_subunit → 400 H+ + 400 phosphate + 12 L-glutamate + 9 L-methionine + 14 L-alanine + 13 L-glutamine + 400 ADP + 14 L-aspartate + 17 L-glycine + 8 L-arginine + 21 L-asparagine + 27 L-serine + 5 L-cysteine + 3 L-histidine + 30 L-isoleucine + 16 L-proline + 8 L-threonine + 7 L-tryptophan + 12 L-tyrosine + 38 L-leucine + 9 L-lysine + 22 L-phenylalanine + 24 L-valine in the cytoplasm. r_YOL092W_subunit_degradation, no gene assigned.
- 3 GDP-alpha-D-mannose + YOL092W_M8 → 3 GDP + YOL092W_M8_GNG_G1 in the Golgi. YOL092W M8 GLNG Golgi N linked glycosylation I sec Och1p complex, no gene assigned.
- 27 GDP-alpha-D-mannose + YOL092W_M8_GNG_G1 → 27 GDP + YOL092W_M8_GNG_G2 in the Golgi. YOL092W M8 GLNG Golgi N linked glycosylation II sec MPOLI complex, no gene assigned.
- 90 GDP-alpha-D-mannose + YOL092W_M8_GNG_G2 → 90 GDP + YOL092W_M8_GNG_G3 in the Golgi. YOL092W M8 GLNG Golgi N linked glycosylation III sec MPoLII complex, no gene assigned.
- 3 GDP-alpha-D-mannose + YOL092W_M8_GNG_G3 → 3 GDP + YOL092W_M8_GNG_G4 in the Golgi. YOL092W M8 GLNG Golgi N linked glycosylation II sec Mnn1p Mnn2p Mnn5p complex, no gene assigned.
- YOL092W_M8_GNG_G4 → YOL092W_M8_GNG_G4_mature in the Golgi. YOL092W_M8_GNG_G4 Mature, no gene assigned.
- YOL096C_peptide → YOL096C_folding in the mitochondrion. YOL096C folding into m, no gene assigned.
- YOL096C_folding → YOL096C_misfolding in the mitochondrion. YOL096C Misfolding, no gene assigned.
- YOL096C_misfolding → YOL096C_subunit in the mitochondrion. YOL096C Misfolding, no gene assigned.
- YOL103W_misfolding → YOL103W_subunit in the cytoplasm. YOL103W_degradation_misfolding_c, no gene assigned.
- 791 H2O + 791 ATP + YOL103W_subunit → 791 H+ + 791 phosphate + 25 L-glutamate + 16 L-methionine + 45 L-alanine + 23 L-glutamine + 791 ADP + 22 L-aspartate + 52 L-glycine + 20 L-arginine + 24 L-asparagine + 55 L-serine + 10 L-cysteine + 10 L-histidine + 57 L-isoleucine + 20 L-proline + 43 L-threonine + 9 L-tryptophan + 15 L-tyrosine + 52 L-leucine + 32 L-lysine + 42 L-phenylalanine + 38 L-valine in the cytoplasm. r_YOL103W_subunit_degradation, no gene assigned.
- GDP-alpha-D-mannose + YOL103W_M8 → GDP + YOL103W_M8_GNG_G1 in the Golgi. YOL103W M8 GLNG Golgi N linked glycosylation I sec Och1p complex, no gene assigned.
- 9 GDP-alpha-D-mannose + YOL103W_M8_GNG_G1 → 9 GDP + YOL103W_M8_GNG_G2 in the Golgi. YOL103W M8 GLNG Golgi N linked glycosylation II sec MPOLI complex, no gene assigned.
- 30 GDP-alpha-D-mannose + YOL103W_M8_GNG_G2 → 30 GDP + YOL103W_M8_GNG_G3 in the Golgi. YOL103W M8 GLNG Golgi N linked glycosylation III sec MPoLII complex, no gene assigned.
- GDP-alpha-D-mannose + YOL103W_M8_GNG_G3 → GDP + YOL103W_M8_GNG_G4 in the Golgi. YOL103W M8 GLNG Golgi N linked glycosylation II sec Mnn1p Mnn2p Mnn5p complex, no gene assigned.
- YOL103W_M8_GNG_G4 → YOL103W_M8_GNG_G4_mature in the Golgi. YOL103W_M8_GNG_G4 Mature, no gene assigned.
- 14 H2O + 14 ATP + YOL122C → 14 H+ + 14 phosphate + 14 ADP + YOL122C_misf in the endoplasmic reticulum. YOL122C ERAD misfold sec Kar2p complex, no gene assigned.
- YOL122C_misf → YOL122C_misf_G1 in the endoplasmic reticulum. YOL122C_ERAD2B, no gene assigned.
- YOL122C_misf_G1 → YOL122C_misf_G2 in the endoplasmic reticulum. YOL122C_ER no real function3, no gene assigned.
- YOL122C_misf_G2 → YOL122C_misf_G3 in the endoplasmic reticulum. YOL122C_ER no real function4, no gene assigned.
- YOL122C_misf_G3 → YOL122C_misf_G4 in the endoplasmic reticulum. YOL122C_GPImisfoldII, no gene assigned.
- YOL122C_misf_G4 → YOL122C_misf_G5 in the endoplasmic reticulum. YOL122C_Survaliancecplx formation of misfoled protein_Yos9p_Hrd3p_Hrd1p_Usa1p_Der1p, no gene assigned.
- YOL122C_misf → YOL122C_misf2 in the endoplasmic reticulum. YOL122C_cycle_accumulation, no gene assigned.
- 140 H2O + 140 ATP + YOL122C_misf2 → 140 H+ + 140 phosphate + 140 ADP + YOL122C_misfolding_acc in the endoplasmic reticulum. YOL122C cycle accumulation sec acc kar2p complex, no gene assigned.
- YOL122C_misf_G6 → YOL122C_misfolding in the cytoplasm. YOL122C ERAD sec Dsk2p Rad23p Uba1p complex, no gene assigned.
- YOL122C_misfolding → YOL122C_subunit in the cytoplasm. YOL122C_degradation_misfolding_c, no gene assigned.
- 747 H2O + 747 ATP + YOL122C_subunit → 747 H+ + 747 phosphate + 30 L-glutamate + 16 L-methionine + 50 L-alanine + 15 L-glutamine + 747 ADP + 22 L-aspartate + 31 L-glycine + 21 L-arginine + 25 L-asparagine + 50 L-serine + 15 L-cysteine + 11 L-histidine + 55 L-isoleucine + 19 L-proline + 29 L-threonine + 6 L-tryptophan + 18 L-tyrosine + 55 L-leucine + 26 L-lysine + 28 L-phenylalanine + 54 L-valine in the cytoplasm. r_YOL122C_subunit_degradation, no gene assigned.
- H2O + GTP + YOL122C → H+ + phosphate + GDP + YOL122C_COP_coated in the endoplasmic reticulum. YOL122C_COPII_TransM_ERGL1B_sec_Sec12p_Sar1p_Sec23p_Sec24p_Bet1p_Bos1p_complex Pre budding complex forming for soluble proteins, no gene assigned.
- YOL122C → YOL122C_mature in the Golgi. YOL122C Mature, no gene assigned.
- 22 H2O + 22 ATP + YOL130W → 22 H+ + 22 phosphate + 22 ADP + YOL130W_misf in the endoplasmic reticulum. YOL130W ERAD misfold sec Kar2p complex, no gene assigned.
- YOL130W_misf → YOL130W_misf_G1 in the endoplasmic reticulum. YOL130W_ERAD2B, no gene assigned.
- YOL130W_misf_G1 → YOL130W_misf_G2 in the endoplasmic reticulum. YOL130W_ER no real function3, no gene assigned.
- YOL130W_misf_G2 → YOL130W_misf_G3 in the endoplasmic reticulum. YOL130W_ER no real function4, no gene assigned.
- YOL130W_misf_G3 → YOL130W_misf_G4 in the endoplasmic reticulum. YOL130W_GPImisfoldII, no gene assigned.
- YOL130W_misf_G4 → YOL130W_misf_G5 in the endoplasmic reticulum. YOL130W_Survaliancecplx formation of misfoled protein_Yos9p_Hrd3p_Hrd1p_Usa1p_Der1p, no gene assigned.
- YOL130W_misf → YOL130W_misf2 in the endoplasmic reticulum. YOL130W_cycle_accumulation, no gene assigned.
- 220 H2O + 220 ATP + YOL130W_misf2 → 220 H+ + 220 phosphate + 220 ADP + YOL130W_misfolding_acc in the endoplasmic reticulum. YOL130W cycle accumulation sec acc kar2p complex, no gene assigned.
- YOL130W_misf_G6 → YOL130W_misfolding in the cytoplasm. YOL130W ERAD sec Dsk2p Rad23p Uba1p complex, no gene assigned.
- YOL130W_misfolding → YOL130W_subunit in the cytoplasm. YOL130W_degradation_misfolding_c, no gene assigned.
- 1116 H2O + 1116 ATP + YOL130W_subunit → 1116 H+ + 1116 phosphate + 56 L-glutamate + 23 L-methionine + 56 L-alanine + 33 L-glutamine + 1116 ADP + 50 L-aspartate + 37 L-glycine + 46 L-arginine + 47 L-asparagine + 110 L-serine + 11 L-cysteine + 25 L-histidine + 43 L-isoleucine + 46 L-proline + 53 L-threonine + 7 L-tryptophan + 24 L-tyrosine + 60 L-leucine + 50 L-lysine + 34 L-phenylalanine + 49 L-valine in the cytoplasm. r_YOL130W_subunit_degradation, no gene assigned.
- H2O + GTP + YOL130W → H+ + phosphate + GDP + YOL130W_COP_coated in the endoplasmic reticulum. YOL130W_COPII_TransM_ERGL1B_sec_Sec12p_Sar1p_Sec23p_Sec24p_Bet1p_Bos1p_complex Pre budding complex forming for soluble proteins, no gene assigned.
- YOL130W → YOL130W_mature in the Golgi. YOL130W Mature, no gene assigned.
- YOL140W_peptide → YOL140W_folding in the mitochondrion. YOL140W folding into m, no gene assigned.
- YOL140W_folding → YOL140W_misfolding in the mitochondrion. YOL140W Misfolding, no gene assigned.
- YOL140W_misfolding → YOL140W_subunit in the mitochondrion. YOL140W Misfolding, no gene assigned.
- YOL143C_peptide → YOL143C_folding in the nucleus. YOL143C folding into n, no gene assigned.
- YOL143C_folding → YOL143C_misfolding in the nucleus. YOL143C Misfolding, no gene assigned.
- YOL143C_misfolding → YOL143C_subunit in the nucleus. YOL143C Misfolding, no gene assigned.
- 16 H2O + 16 ATP + YOL152W → 16 H+ + 16 phosphate + 16 ADP + YOL152W_misf in the endoplasmic reticulum. YOL152W ERAD misfold sec Kar2p complex, no gene assigned.
- YOL152W_misf → YOL152W_misf_G1 in the endoplasmic reticulum. YOL152W_ERAD2B, no gene assigned.
- YOL152W_misf_G1 → YOL152W_misf_G2 in the endoplasmic reticulum. YOL152W_ER no real function3, no gene assigned.
- YOL152W_misf_G2 → YOL152W_misf_G3 in the endoplasmic reticulum. YOL152W_ER no real function4, no gene assigned.
- YOL152W_misf_G3 → YOL152W_misf_G4 in the endoplasmic reticulum. YOL152W_GPImisfoldII, no gene assigned.
- YOL152W_misf_G4 → YOL152W_misf_G5 in the endoplasmic reticulum. YOL152W_Survaliancecplx formation of misfoled protein_Yos9p_Hrd3p_Hrd1p_Usa1p_Der1p, no gene assigned.
- YOL152W_misf → YOL152W_misf2 in the endoplasmic reticulum. YOL152W_cycle_accumulation, no gene assigned.
- 160 H2O + 160 ATP + YOL152W_misf2 → 160 H+ + 160 phosphate + 160 ADP + YOL152W_misfolding_acc in the endoplasmic reticulum. YOL152W cycle accumulation sec acc kar2p complex, no gene assigned.
- YOL152W_misf_G6 → YOL152W_misfolding in the cytoplasm. YOL152W ERAD sec Dsk2p Rad23p Uba1p complex, no gene assigned.
- YOL152W_misfolding → YOL152W_subunit in the cytoplasm. YOL152W_degradation_misfolding_c, no gene assigned.
- 806 H2O + 806 ATP + YOL152W_subunit → 806 H+ + 806 phosphate + 27 L-glutamate + 14 L-methionine + 29 L-alanine + 18 L-glutamine + 806 ADP + 25 L-aspartate + 38 L-glycine + 30 L-arginine + 23 L-asparagine + 54 L-serine + 13 L-cysteine + 16 L-histidine + 56 L-isoleucine + 29 L-proline + 28 L-threonine + 11 L-tryptophan + 34 L-tyrosine + 59 L-leucine + 33 L-lysine + 40 L-phenylalanine + 44 L-valine in the cytoplasm. r_YOL152W_subunit_degradation, no gene assigned.
- H2O + GTP + YOL152W → H+ + phosphate + GDP + YOL152W_COP_coated in the endoplasmic reticulum. YOL152W_COPII_TransM_ERGL1B_sec_Sec12p_Sar1p_Sec23p_Sec24p_Bet1p_Bos1p_complex Pre budding complex forming for soluble proteins, no gene assigned.
- YOL152W → YOL152W_mature in the Golgi. YOL152W Mature, no gene assigned.
- YOL156W_misfolding → YOL156W_subunit in the cytoplasm. YOL156W_degradation_misfolding_c, no gene assigned.
- 737 H2O + 737 ATP + YOL156W_subunit → 737 H+ + 737 phosphate + 19 L-glutamate + 19 L-methionine + 38 L-alanine + 15 L-glutamine + 737 ADP + 19 L-aspartate + 54 L-glycine + 20 L-arginine + 24 L-asparagine + 47 L-serine + 10 L-cysteine + 5 L-histidine + 46 L-isoleucine + 18 L-proline + 40 L-threonine + 13 L-tryptophan + 25 L-tyrosine + 45 L-leucine + 25 L-lysine + 42 L-phenylalanine + 44 L-valine in the cytoplasm. r_YOL156W_subunit_degradation, no gene assigned.
- 2 GDP-alpha-D-mannose + YOL156W_M8 → 2 GDP + YOL156W_M8_GNG_G1 in the Golgi. YOL156W M8 GLNG Golgi N linked glycosylation I sec Och1p complex, no gene assigned.
- 18 GDP-alpha-D-mannose + YOL156W_M8_GNG_G1 → 18 GDP + YOL156W_M8_GNG_G2 in the Golgi. YOL156W M8 GLNG Golgi N linked glycosylation II sec MPOLI complex, no gene assigned.
- 60 GDP-alpha-D-mannose + YOL156W_M8_GNG_G2 → 60 GDP + YOL156W_M8_GNG_G3 in the Golgi. YOL156W M8 GLNG Golgi N linked glycosylation III sec MPoLII complex, no gene assigned.
- 2 GDP-alpha-D-mannose + YOL156W_M8_GNG_G3 → 2 GDP + YOL156W_M8_GNG_G4 in the Golgi. YOL156W M8 GLNG Golgi N linked glycosylation II sec Mnn1p Mnn2p Mnn5p complex, no gene assigned.
- YOL156W_M8_GNG_G4 → YOL156W_M8_GNG_G4_mature in the Golgi. YOL156W_M8_GNG_G4 Mature, no gene assigned.
- 14 H2O + 14 ATP + YOR002W → 14 H+ + 14 phosphate + 14 ADP + YOR002W_misf in the endoplasmic reticulum. YOR002W ERAD misfold sec Kar2p complex, no gene assigned.
- YOR002W_misf → YOR002W_misf_G1 in the endoplasmic reticulum. YOR002W_ERAD2B, no gene assigned.
- YOR002W_misf_G1 → YOR002W_misf_G2 in the endoplasmic reticulum. YOR002W_ER no real function3, no gene assigned.
- YOR002W_misf_G2 → YOR002W_misf_G3 in the endoplasmic reticulum. YOR002W_ER no real function4, no gene assigned.
- YOR002W_misf_G3 → YOR002W_misf_G4 in the endoplasmic reticulum. YOR002W_GPImisfoldII, no gene assigned.
- YOR002W_misf_G4 → YOR002W_misf_G5 in the endoplasmic reticulum. YOR002W sec Cue1p Ubc6p Ubc7p Hrd1p Hrd3p Der1p complex, no gene assigned.
- YOR002W_misf_G4 → YOR002W_misf_G5 in the endoplasmic reticulum. YOR002W_ERADM2_sec_Cue1p_Ubc6p_Ubc7p_Doa10p_complex, no gene assigned.
- YOR002W_misf → YOR002W_misf2 in the endoplasmic reticulum. YOR002W_cycle_accumulation, no gene assigned.
- 140 H2O + 140 ATP + YOR002W_misf2 → 140 H+ + 140 phosphate + 140 ADP + YOR002W_misfolding_acc in the endoplasmic reticulum. YOR002W cycle accumulation sec acc kar2p complex, no gene assigned.
- YOR002W_misf_G6 → YOR002W_misfolding in the cytoplasm. YOR002W ERAD sec Dsk2p Rad23p Uba1p complex, no gene assigned.
- YOR002W_misfolding → YOR002W_subunit in the cytoplasm. YOR002W_degradation_misfolding_c, no gene assigned.
- 707 H2O + 707 ATP + YOR002W_subunit → 707 H+ + 707 phosphate + 11 L-glutamate + 14 L-methionine + 35 L-alanine + 16 L-glutamine + 707 ADP + 15 L-aspartate + 28 L-glycine + 17 L-arginine + 20 L-asparagine + 44 L-serine + 9 L-cysteine + 12 L-histidine + 45 L-isoleucine + 34 L-proline + 22 L-threonine + 16 L-tryptophan + 35 L-tyrosine + 73 L-leucine + 24 L-lysine + 49 L-phenylalanine + 26 L-valine in the cytoplasm. r_YOR002W_subunit_degradation, no gene assigned.
- H2O + GTP + YOR002W → H+ + phosphate + GDP + YOR002W_COP_coated in the endoplasmic reticulum. YOR002W_COPII_TransM_ERGL1B_sec_Sec12p_Sar1p_Sec23p_Sec24p_Bet1p_Bos1p_complex Pre budding complex forming for soluble proteins, no gene assigned.
- YOR002W → YOR002W_mature in the Golgi. YOR002W Mature, no gene assigned.
- 35 H2O + 35 ATP + YOR011W → 35 H+ + 35 phosphate + 35 ADP + YOR011W_misf in the endoplasmic reticulum. YOR011W ERAD misfold sec Kar2p complex, no gene assigned.
- YOR011W_misf → YOR011W_misf_G1 in the endoplasmic reticulum. YOR011W_ERAD2B, no gene assigned.
- YOR011W_misf_G1 → YOR011W_misf_G2 in the endoplasmic reticulum. YOR011W_ER no real function3, no gene assigned.
- YOR011W_misf_G2 → YOR011W_misf_G3 in the endoplasmic reticulum. YOR011W_ER no real function4, no gene assigned.
- YOR011W_misf_G3 → YOR011W_misf_G4 in the endoplasmic reticulum. YOR011W_GPImisfoldII, no gene assigned.
- YOR011W_misf_G4 → YOR011W_misf_G5 in the endoplasmic reticulum. YOR011W_Survaliancecplx formation of misfoled protein_Yos9p_Hrd3p_Hrd1p_Usa1p_Der1p, no gene assigned.